A KEGG organism pathway
Organism: Clavispora lusitaniae ATCC 42720 (Eukaryotes > Fungi > Ascomycetes > Pichiomycetes)
Projected from a reference pathway through KEGG orthologs, so not all of it need apply to this organism.

## Reaction sequence 1
1. D-Fructose 6-phosphate => D-Glucosamine 6-phosphate. L-Glutamine + D-Fructose 6-phosphate <=> L-Glutamate + D-Glucosamine 6-phosphate (R00768, EC 2.6.1.16). Catalysed by glutamine---fructose-6-phosphate transaminase (isomerizing): CLUG_02663.
2. D-Glucosamine 6-phosphate => N-Acetyl-D-glucosamine 6-phosphate. Acetyl-CoA + D-Glucosamine 6-phosphate <=> CoA + N-Acetyl-D-glucosamine 6-phosphate (R02058, EC 2.3.1.4). Catalysed by glucosamine-phosphate N-acetyltransferase: CLUG_02686.
3. N-Acetyl-D-glucosamine 6-phosphate <=> N-Acetyl-alpha-D-glucosamine 1-phosphate (R08193, EC 5.4.2.3). Catalysed by phosphoacetylglucosamine mutase: CLUG_03209.
4. N-Acetyl-alpha-D-glucosamine 1-phosphate => UDP-N-acetyl-alpha-D-glucosamine. UTP + N-Acetyl-alpha-D-glucosamine 1-phosphate <=> Diphosphate + UDP-N-acetyl-alpha-D-glucosamine (R00416, EC 2.7.7.23). Catalysed by UDP-N-acetylglucosamine/UDP-N-acetylgalactosamine diphosphorylase: CLUG_01896.

## Reaction sequence 2
1. alpha-D-Glucose => alpha-D-Glucose 6-phosphate. ATP + alpha-D-Glucose <=> ADP + alpha-D-Glucose 6-phosphate (R01786, EC 2.7.1.1). Catalysed by hexokinase: CLUG_02911, CLUG_02103, CLUG_05574.
2. alpha-D-Glucose 6-phosphate <=> D-Glucose 1-phosphate. D-Glucose 1-phosphate <=> alpha-D-Glucose 6-phosphate (R00959, EC 5.4.2.2). Catalysed by phosphoglucomutase: CLUG_00423, CLUG_00214.
3. D-Glucose 1-phosphate <=> UDP-glucose. UTP + D-Glucose 1-phosphate <=> Diphosphate + UDP-glucose (R00289, EC 2.7.7.9). Catalysed by UTP--glucose-1-phosphate uridylyltransferase: CLUG_03162.

## Reaction sequence 3
1. D-Mannose => D-Mannose 6-phosphate. ATP + D-Mannose <=> ADP + D-Mannose 6-phosphate (R01326, EC 2.7.1.1). Catalysed by hexokinase: CLUG_02911, CLUG_02103, CLUG_05574.
2. D-Mannose 6-phosphate <=> D-Mannose 1-phosphate (R01818, EC 5.4.2.8). Catalysed by phosphomannomutase: CLUG_02634.
3. D-Mannose 1-phosphate <=> GDP-mannose. GTP + D-Mannose 1-phosphate <=> Diphosphate + GDP-mannose (R00885, EC 2.7.7.13). Catalysed by mannose-1-phosphate guanylyltransferase: CLUG_02509.

## Reaction sequence 4
1. alpha-D-Galactose => alpha-D-Galactose 1-phosphate. ATP + alpha-D-Galactose <=> ADP + alpha-D-Galactose 1-phosphate (R01092, EC 2.7.1.6). Catalysed by galactokinase: CLUG_02294.
2. alpha-D-Galactose 1-phosphate <=> UDP-alpha-D-galactose. UDP-glucose + alpha-D-Galactose 1-phosphate <=> D-Glucose 1-phosphate + UDP-alpha-D-galactose (R00955, EC 2.7.7.12). Catalysed by UDPglucose--hexose-1-phosphate uridylyltransferase: CLUG_02290, CLUG_02289.

## Further reactions
  N-Acetyl-alpha-D-galactosamine 1-phosphate <=> UDP-N-acetyl-D-galactosamine. UTP + N-Acetyl-alpha-D-galactosamine 1-phosphate <=> Diphosphate + UDP-N-acetyl-D-galactosamine (R10183, EC 2.7.7.83). Catalysed by UDP-N-acetylglucosamine/UDP-N-acetylgalactosamine diphosphorylase: CLUG_01896.
  D-Fructose 6-phosphate <=> D-Mannose 6-phosphate. D-Mannose 6-phosphate <=> D-Fructose 6-phosphate (R00772, EC 5.3.1.8). Catalysed by mannose-6-phosphate isomerase: CLUG_04184.
  UDP-glucose <=> UDP-alpha-D-galactose (R00291, EC 5.1.3.2). Catalysed by UDP-glucose 4-epimerase: CLUG_02292.
  UDP-N-acetyl-alpha-D-glucosamine => Chitin. UDP-N-acetyl-alpha-D-glucosamine + Chitin <=> UDP + Chitin (R02335, EC 2.4.1.16). Catalysed by chitin synthase: CLUG_02240, CLUG_02426, CLUG_00524, CLUG_01337.
  Chitin => N-Acetyl-D-glucosamine. Chitin + H2O <=> N-Acetyl-D-glucosamine + Chitin (R01206, EC 3.2.1.14). Catalysed by chitinase: CLUG_05786, CLUG_00319.
  N-Acetyl-D-glucosamine 6-phosphate => D-Glucosamine 6-phosphate. N-Acetyl-D-glucosamine 6-phosphate + H2O <=> D-Glucosamine 6-phosphate + Acetate (R02059, EC 3.5.1.25). Catalysed by N-acetylglucosamine-6-phosphate deacetylase: CLUG_02904.
  D-Glucosamine => D-Glucosamine 6-phosphate. ATP + D-Glucosamine <=> ADP + D-Glucosamine 6-phosphate (R01961, EC 2.7.1.1). Catalysed by hexokinase: CLUG_02911, CLUG_02103, CLUG_05574.
  Chitin => Chitosan. Chitin + n H2O <=> Chitosan + n Acetate (R02333, EC 3.5.1.41). Catalysed by chitin deacetylase: CLUG_02351.
  Chitin => Chitobiose. Chitin + H2O <=> Chitobiose + Chitin (R02334, EC 3.2.1.14). Catalysed by chitinase: CLUG_05786, CLUG_00319.
  Chitobiose => N-Acetyl-D-glucosamine. Chitobiose + H2O <=> 2 N-Acetyl-D-glucosamine (R00022, EC 3.2.1.52). Catalysed by beta-N-acetylhexosaminidase: CLUG_03986; hexosaminidase: CLUG_02886.
  alpha-D-Glucose 6-phosphate <=> beta-D-Fructose 6-phosphate (R02740, EC 5.3.1.9). Catalysed by glucose-6-phosphate isomerase: CLUG_01139.
  alpha-D-Glucose 6-phosphate <=> D-Fructose 6-phosphate (R13199, EC 5.3.1.9). Catalysed by glucose-6-phosphate isomerase: CLUG_01139.
  D-Fructose => D-Fructose 6-phosphate. ATP + D-Fructose <=> ADP + D-Fructose 6-phosphate (R00760, EC 2.7.1.1). Catalysed by hexokinase: CLUG_02911, CLUG_02103, CLUG_05574.

## Other genes on the map
  CLUG_04497: hypothetical protein [K00326; EC 1.6.2.2]
  CLUG_03343: hypothetical protein [K00326; EC 1.6.2.2]
  CLUG_02736: hypothetical protein [K00326; EC 1.6.2.2]

## Compounds on the reference map, across all species
UDP-glucose; D-Glucose; UDP-N-acetyl-alpha-D-glucosamine; UDP-alpha-D-galactose; D-Fructose 6-phosphate; D-Fructose; GDP-mannose; D-Glucose 1-phosphate; CMP-N-acetylneuraminate; N-Acetyl-D-glucosamine; D-Mannose; UDP-glucuronate; D-Xylose; UDP-D-xylose; D-Glucuronate; UDP-N-acetyl-D-galactosamine; D-Arabinose; L-Arabinose; alpha-D-Glucose; N-Acetylneuraminate; D-Mannose 6-phosphate; GDP-L-fucose; D-Glucosamine; D-Galacturonate; D-Glucosamine 6-phosphate; N-Acetyl-D-glucosamine 6-phosphate; GDP-glucose; alpha-D-Galactose 1-phosphate; Chitin; ADP-glucose; CDP-glucose; UDP-D-galacturonate; D-Mannose 1-phosphate; N-Acetyl-D-mannosamine; alpha-D-Glucose 6-phosphate; Pectin; Chitosan; UDP-L-arabinose; GDP-D-mannuronate; alpha-D-Galactose; Ferricytochrome b5; Ferrocytochrome b5; L-Fucose; UDP-N-acetylmuramate; N-Acetyl-D-galactosamine; UDP-N-acetyl-D-mannosamine; CDP-4-dehydro-6-deoxy-D-glucose; GDP-4-dehydro-6-deoxy-D-mannose; UDP-apiose; Chitobiose; CDP-abequose; UDP-L-rhamnose; GDP-L-galactose; 1,4-beta-D-Xylan; Arabinan; N-Acetylmuramate; GDP-6-deoxy-D-talose; L-Fucose 1-phosphate; GDP-6-deoxy-D-mannose; N-Glycoloyl-neuraminate; CDP-3,6-dideoxy-D-glucose; CDP-3,6-dideoxy-D-mannose; CMP-N-glycoloylneuraminate; UDP-alpha-D-galactofuranose; beta-L-Arabinose 1-phosphate; 1-Phospho-alpha-D-galacturonate; UDP-4-dehydro-6-deoxy-D-glucose; N-Acetyl-D-mannosamine 6-phosphate; CDP-4-dehydro-3,6-dideoxy-D-glucose; N-Acetyl-alpha-D-glucosamine 1-phosphate; UDP-N-acetyl-2-amino-2-deoxy-D-glucuronate; UDP-2-acetamido-4-dehydro-2,6-dideoxyglucose; UDP-2-acetamido-4-amino-2,4,6-trideoxy-alpha-D-glucose; UDP-N-acetyl-3-(1-carboxyvinyl)-D-glucosamine; D-Glucuronate 1-phosphate; D-Glucosaminide; alpha-D-Glucosamine 1-phosphate; UDP-N-acetyl-D-mannosaminouronate; N-Acetylneuraminate 9-phosphate; D-Galactosamine 6-phosphate; UDP-6-sulfoquinovose; UDP-N-acetyl-D-galactosaminuronic acid; GDP-L-gulose; UDP-L-Ara4N; UDP-L-Ara4FN; UDP-L-Ara4O; Undecaprenyl phosphate alpha-L-Ara4FN; Undecaprenyl phosphate alpha-L-Ara4N; alpha-D-Arabinopyranose 1-phosphate; N-Acetylmuramic acid 6-phosphate; GDP-D-arabinopyranose; CDP-4-dehydro-3,6-dideoxy-D-glucose epimer; CDP-ascarylose; UDP-4-keto-rhamnose; N-Acetyl-alpha-D-galactosamine 1-phosphate; UDP-L-arabinofuranose; UDP-2,3-diacetamido-2,3-dideoxy-alpha-D-glucuronate; UDP-2,3-diacetamido-2,3-dideoxy-alpha-D-mannuronate; 1,6-Anhydro-N-acetyl-beta-muramate; UDP-2-acetamido-2,6-dideoxy-beta-L-arabino-hexos-4-ulose; UDP-4-amino-4,6-dideoxy-N-acetyl-beta-L-altrosamine; UDP-2,4-bis(acetamido)-2,4,6-trideoxy-beta-L-altropyranose; 2,4-Bis(acetamido)-2,4,6-trideoxy-beta-L-altropyranose; Pseudaminic acid; CMP-pseudaminic acid; UDP-N,N'-diacetylbacillosamine; UDP-2-acetamido-3-amino-2,3-dideoxy-alpha-D-glucuronate; UDP-2-acetamido-2-deoxy-alpha-D-ribo-hex-3-uluronate; N,N'-Diacetyllegionaminate; CMP-N,N'-diacetyllegionaminate; 2,4-Diacetamido-2,4,6-trideoxy-D-mannopyranose; GDP-4-amino-4,6-dideoxy-alpha-D-mannose; GDP-4-acetamido-4,6-dideoxy-alpha-D-mannose; 3-Deoxy-D-glycero-D-galacto-non-2-ulopyranosonate; N-Acetylmuramic acid alpha-1-phosphate; 3-Deoxy-D-glycero-D-galacto-non-2-ulopyranosonate 9-phosphate; CMP-3-deoxy-D-glycero-D-galacto-non-2-ulopyranosonate; alpha-D-Galactosamine 1-phosphate

This pathway is Amino sugar and nucleotide sugar metabolism - Clavispora lusitaniae ATCC 42720.
KEGG pathway clu00520
Class: Metabolism > Carbohydrate metabolism

## Modules complete in this genome
  UDP-Glc biosynthesis, Glc => UDP-Glc (M00549)
  UDP-Gal biosynthesis, Gal => UDP-Gal (M00554)
  UDP-GlcNAc biosynthesis, eukaryotes, Fru-6P => UDP-GlcNAc (M00892)
  GDP-Man biosynthesis, Man => GDP-Man (M01015)
  GDP-Man biosynthesis, Fru-6P => GDP-Man (M01000)

## Related pathways
  Glycolysis / Gluconeogenesis; Pentose and glucuronate interconversions; Fructose and mannose metabolism; Galactose metabolism; Ascorbate and aldarate metabolism; Starch and sucrose metabolism; N-Glycan biosynthesis
